Pathway: Protein export - Rickettsia prowazekii Madrid E
KEGG pathway rpr03060
Organism: Rickettsia prowazekii Madrid E (Prokaryotes > Bacteria > Alphaproteobacteria > Rickettsia)
Derived from the reference map by orthology, which does not show that the pathway is active here.
Class: Genetic Information Processing > Folding, sorting and degradation

Genes
RP639: PREPROTEIN TRANSLOCASE SECY SUBUNIT (secY) [K03076]
RP134: unknown (secE) [K03073]
RP079: PROTEIN-EXPORT MEMBRANE PROTEIN SECG (secG) [K03075]
RP586: PROTEIN-EXPORT MEMBRANE PROTEIN SECD (secD) [K03072]
RP114: PROTEIN-EXPORT MEMBRANE PROTEIN SECF (secF) [K03074]
RP585: unknown [K03210]
RP048: 60 KD INNER-MEMBRANE PROTEIN (yidC) [K03217]
RP575: PREPROTEIN TRANSLOCASE SECA SUBUNIT (secA) [K03070; EC 7.4.2.8]
RP070: PROTEIN-EXPORT PROTEIN SECB (secB) [K03071]
RP173: SIGNAL RECOGNITION PARTICLE PROTEIN (ffh) [K03106; EC 3.6.5.4]
RP775: CELL DIVISION PROTEIN FTSY (ftsY) [K03110]
RP749: unknown [K03116]
RP782: unknown [K03118]
RP116: SIGNAL PEPTIDASE I (lepB) [K03100; EC 3.4.21.89]
RP408: LIPOPROTEIN SIGNAL PEPTIDASE (lspA) [K03101; EC 3.4.23.36]
